Fatty acid synthesis in an organism or community that the file does not name
Subsystem of Mergem of iYO844 translated to bigg (mergem v1.1.0) (felipeg210303/GEMcompare), a genome-scale metabolic model of an organism or community that the file does not name. It holds 5 reactions and 18 genes.
The model file names no subsystems; reactions are grouped by the subsystem or pathway that their identifiers have in BiGG, VMH, KEGG or MetaCyc, so a group may be only a fragment of its pathway.

reaction | equation | compartment | EC | gene rule | PMID
acetyl-CoA carboxylase | accoa + atp + hco3 -> adp + h + malcoa + pi | cytoplasm | 6.4.1.2 | BG11206 or BG11383 or (BG13926 and BG12557) or BG11384 | -
b-ketoacyl synthetase (Iso-C16:0) | 17 h + ibcoa + 6 malcoa + 12 nadph -> 6 co2 + 7 coa + fa6 + 5 h2o + 12 nadp | cytoplasm | 2.3.1.41 | BG12496 or BG13128 or BG11535 or BG13048 or BG12221 or BG11836 or BG13128 or BG13152 or BG11535 or BG11225 or BG13127 or BG11836 | -
b-ketoacyl synthetase (n-C16:1) | accoa + 19 h + 7 malcoa + 13 nadph -> 7 co2 + 8 coa + 6 h2o + hdcea + 13 nadp | cytoplasm | - | BG13128 or BG13152 or BG11535 or BG11225 or BG13127 or BG11836 or BG13128 or BG12496 or BG11535 or BG13048 or BG12221 or BG11836 | -
b-ketoacyl synthetase (Iso-C17:1) | 16 h + ivcoa + 6 malcoa + 11 nadph -> 6 co2 + 7 coa + fa9 + 5 h2o + 11 nadp | cytoplasm | 2.3.1.41 | BG13128 or BG13152 or BG11535 or BG11225 or BG13127 or BG11836 or BG12496 or BG13128 or BG11535 or BG13048 or BG12221 or BG11836 | -
fatty-acid--CoA ligase (tetradecanoate) | atp + coa + ttdca <-> amp + ppi + tdcoa | cytoplasm | - | BG11946 or BG13064 or BG13057 or BG13461 | -

Genes: BG11206, BG11383, BG13926, BG12557, BG11384, BG12496, BG13128, BG11535, BG13048, BG12221, BG11836, BG13152, BG11225, BG13127, BG11946, BG13064, BG13057, BG13461